A KEGG organism pathway
Organism: Chania multitudinisentens (Prokaryotes > Bacteria > Enterobacteria > Chania) (part 1 of 10)
Projected from a reference pathway through KEGG orthologs, so not all of it need apply to this organism.

## Reaction sequence 1
Step 1: Acetyl-[acyl-carrier protein] + Malonyl-[acyl-carrier protein] <=> Acetoacetyl-[acp]. Acetyl-[acyl-carrier protein] + Malonyl-[acyl-carrier protein] <=> Acetoacetyl-[acp] + CO2 + Acyl-carrier protein (R04355, EC 2.3.1.179, 2.3.1.41). Catalysed by 3-oxoacyl-[acyl-carrier-protein] synthase I: Z042_03710; 3-oxoacyl-[acyl-carrier-protein] synthase II: Z042_06345, Z042_22060, Z042_23465.
Step 2: Acetoacetyl-[acp] <=> (3R)-3-Hydroxybutanoyl-[acyl-carrier protein]. (3R)-3-Hydroxybutanoyl-[acyl-carrier protein] + NADP+ <=> Acetoacetyl-[acp] + NADPH + H+ (R04533, EC 1.1.1.100). Catalysed by 3-oxoacyl-[acyl-carrier protein] reductase: Z042_01005, Z042_01010, Z042_04135, Z042_06330, Z042_21525, fabG (Z042_23455).
Step 3: (3R)-3-Hydroxybutanoyl-[acyl-carrier protein] <=> But-2-enoyl-[acyl-carrier protein]. (3R)-3-Hydroxybutanoyl-[acyl-carrier protein] <=> But-2-enoyl-[acyl-carrier protein] + H2O (R04428, EC 4.2.1.59). Catalysed by 3-hydroxyacyl-[acyl-carrier protein] dehydratase / trans-2-decenoyl-[acyl-carrier protein] isomerase: Z042_02240; 3-hydroxyacyl-[acyl-carrier-protein] dehydratase: Z042_05905.
Step 4: But-2-enoyl-[acyl-carrier protein] <=> Butyryl-[acp]. Butyryl-[acp] + NAD+ <=> But-2-enoyl-[acyl-carrier protein] + NADH + H+ (R04429, EC 1.3.1.9). Catalysed by enoyl-[acyl-carrier protein] reductase / trans-2-enoyl-CoA reductase (NAD+): Z042_25125; enoyl-[acyl-carrier protein] reductase II: Z042_22470.
Step 5: Butyryl-[acp] + Malonyl-[acyl-carrier protein] <=> 3-Oxohexanoyl-[acp]. Butyryl-[acp] + Malonyl-[acyl-carrier protein] <=> 3-Oxohexanoyl-[acp] + CO2 + Acyl-carrier protein (R04952, EC 2.3.1.179, 2.3.1.41). Catalysed by 3-oxoacyl-[acyl-carrier-protein] synthase I: Z042_03710; 3-oxoacyl-[acyl-carrier-protein] synthase II: Z042_06345, Z042_22060, Z042_23465.
Step 6: 3-Oxohexanoyl-[acp] <=> (3R)-3-Hydroxyhexanoyl-[acyl-carrier protein]. (3R)-3-Hydroxyhexanoyl-[acyl-carrier protein] + NADP+ <=> 3-Oxohexanoyl-[acp] + NADPH + H+ (R04953, EC 1.1.1.100). Catalysed by 3-oxoacyl-[acyl-carrier protein] reductase: Z042_01005, Z042_01010, Z042_04135, Z042_06330, Z042_21525, fabG.
Step 7: (3R)-3-Hydroxyhexanoyl-[acyl-carrier protein] <=> trans-Hex-2-enoyl-[acp]. (3R)-3-Hydroxyhexanoyl-[acyl-carrier protein] <=> trans-Hex-2-enoyl-[acp] + H2O (R04954, EC 4.2.1.59). Catalysed by 3-hydroxyacyl-[acyl-carrier protein] dehydratase / trans-2-decenoyl-[acyl-carrier protein] isomerase: Z042_02240; 3-hydroxyacyl-[acyl-carrier-protein] dehydratase: Z042_05905.
Step 8: trans-Hex-2-enoyl-[acp] <=> Hexanoyl-[acp]. Hexanoyl-[acp] + NAD+ <=> trans-Hex-2-enoyl-[acp] + NADH + H+ (R04955, EC 1.3.1.9). Catalysed by enoyl-[acyl-carrier protein] reductase / trans-2-enoyl-CoA reductase (NAD+): Z042_25125; enoyl-[acyl-carrier protein] reductase II: Z042_22470.
Step 9: Hexanoyl-[acp] + Malonyl-[acyl-carrier protein] <=> 3-Oxooctanoyl-[acp]. Hexanoyl-[acp] + Malonyl-[acyl-carrier protein] <=> 3-Oxooctanoyl-[acp] + CO2 + Acyl-carrier protein (R04957, EC 2.3.1.179, 2.3.1.41). Catalysed by 3-oxoacyl-[acyl-carrier-protein] synthase I: Z042_03710; 3-oxoacyl-[acyl-carrier-protein] synthase II: Z042_06345, Z042_22060, Z042_23465.
Step 10: 3-Oxooctanoyl-[acp] <=> (3R)-3-Hydroxyoctanoyl-[acyl-carrier protein]. (3R)-3-Hydroxyoctanoyl-[acyl-carrier protein] + NADP+ <=> 3-Oxooctanoyl-[acp] + NADPH + H+ (R04536, EC 1.1.1.100). Catalysed by 3-oxoacyl-[acyl-carrier protein] reductase: Z042_01005, Z042_01010, Z042_04135, Z042_06330, Z042_21525, fabG.
Step 11: (3R)-3-Hydroxyoctanoyl-[acyl-carrier protein] <=> trans-Oct-2-enoyl-[acp]. (3R)-3-Hydroxyoctanoyl-[acyl-carrier protein] <=> trans-Oct-2-enoyl-[acp] + H2O (R04537, EC 4.2.1.59). Catalysed by 3-hydroxyacyl-[acyl-carrier protein] dehydratase / trans-2-decenoyl-[acyl-carrier protein] isomerase: Z042_02240; 3-hydroxyacyl-[acyl-carrier-protein] dehydratase: Z042_05905.
Step 12: trans-Oct-2-enoyl-[acp] <=> Octanoyl-[acp]. Octanoyl-[acp] + NAD+ <=> trans-Oct-2-enoyl-[acp] + NADH + H+ (R04958, EC 1.3.1.9). Catalysed by enoyl-[acyl-carrier protein] reductase / trans-2-enoyl-CoA reductase (NAD+): Z042_25125; enoyl-[acyl-carrier protein] reductase II: Z042_22470.
Step 13: Octanoyl-[acp] + Malonyl-[acyl-carrier protein] <=> 3-Oxodecanoyl-[acp]. Octanoyl-[acp] + Malonyl-[acyl-carrier protein] <=> 3-Oxodecanoyl-[acp] + CO2 + Acyl-carrier protein (R04960, EC 2.3.1.179, 2.3.1.41). Catalysed by 3-oxoacyl-[acyl-carrier-protein] synthase I: Z042_03710; 3-oxoacyl-[acyl-carrier-protein] synthase II: Z042_06345, Z042_22060, Z042_23465.
Step 14: 3-Oxodecanoyl-[acp] <=> (3R)-3-Hydroxydecanoyl-[acyl-carrier protein]. (3R)-3-Hydroxydecanoyl-[acyl-carrier protein] + NADP+ <=> 3-Oxodecanoyl-[acp] + NADPH (R04534, EC 1.1.1.100). Catalysed by 3-oxoacyl-[acyl-carrier protein] reductase: Z042_01005, Z042_01010, Z042_04135, Z042_06330, Z042_21525, fabG.
Step 15: (3R)-3-Hydroxydecanoyl-[acyl-carrier protein] <=> trans-Dec-2-enoyl-[acp]. (3R)-3-Hydroxydecanoyl-[acyl-carrier protein] <=> trans-Dec-2-enoyl-[acp] + H2O (R04535, EC 4.2.1.59). Catalysed by 3-hydroxyacyl-[acyl-carrier protein] dehydratase / trans-2-decenoyl-[acyl-carrier protein] isomerase: Z042_02240; 3-hydroxyacyl-[acyl-carrier-protein] dehydratase: Z042_05905.
Step 16: trans-Dec-2-enoyl-[acp] <=> Decanoyl-[acp]. Decanoyl-[acp] + NAD+ <=> trans-Dec-2-enoyl-[acp] + NADH + H+ (R04961, EC 1.3.1.9). Catalysed by enoyl-[acyl-carrier protein] reductase / trans-2-enoyl-CoA reductase (NAD+): Z042_25125; enoyl-[acyl-carrier protein] reductase II: Z042_22470.
Step 17: Decanoyl-[acp] + Malonyl-[acyl-carrier protein] <=> 3-Oxododecanoyl-[acp]. Decanoyl-[acp] + Malonyl-[acyl-carrier protein] <=> 3-Oxododecanoyl-[acp] + CO2 + Acyl-carrier protein (R04963, EC 2.3.1.179, 2.3.1.41). Catalysed by 3-oxoacyl-[acyl-carrier-protein] synthase I: Z042_03710; 3-oxoacyl-[acyl-carrier-protein] synthase II: Z042_06345, Z042_22060, Z042_23465.
Step 18: 3-Oxododecanoyl-[acp] <=> (3R)-3-Hydroxydodecanoyl-[acyl-carrier protein]. (3R)-3-Hydroxydodecanoyl-[acyl-carrier protein] + NADP+ <=> 3-Oxododecanoyl-[acp] + NADPH + H+ (R04964, EC 1.1.1.100). Catalysed by 3-oxoacyl-[acyl-carrier protein] reductase: Z042_01005, Z042_01010, Z042_04135, Z042_06330, Z042_21525, fabG.
Step 19: (3R)-3-Hydroxydodecanoyl-[acyl-carrier protein] <=> trans-Dodec-2-enoyl-[acp]. (3R)-3-Hydroxydodecanoyl-[acyl-carrier protein] <=> trans-Dodec-2-enoyl-[acp] + H2O (R04965, EC 4.2.1.59). Catalysed by 3-hydroxyacyl-[acyl-carrier protein] dehydratase / trans-2-decenoyl-[acyl-carrier protein] isomerase: Z042_02240; 3-hydroxyacyl-[acyl-carrier-protein] dehydratase: Z042_05905.
Step 20: trans-Dodec-2-enoyl-[acp] <=> Dodecanoyl-[acyl-carrier protein]. Dodecanoyl-[acyl-carrier protein] + NAD+ <=> trans-Dodec-2-enoyl-[acp] + NADH + H+ (R04724, EC 1.3.1.9). Catalysed by enoyl-[acyl-carrier protein] reductase / trans-2-enoyl-CoA reductase (NAD+): Z042_25125; enoyl-[acyl-carrier protein] reductase II: Z042_22470.
Step 21: Dodecanoyl-[acyl-carrier protein] + Malonyl-[acyl-carrier protein] <=> 3-Oxotetradecanoyl-[acp]. Dodecanoyl-[acyl-carrier protein] + Malonyl-[acyl-carrier protein] <=> 3-Oxotetradecanoyl-[acp] + CO2 + Acyl-carrier protein (R04726, EC 2.3.1.179, 2.3.1.41). Catalysed by 3-oxoacyl-[acyl-carrier-protein] synthase I: Z042_03710; 3-oxoacyl-[acyl-carrier-protein] synthase II: Z042_06345, Z042_22060, Z042_23465.
Step 22: 3-Oxotetradecanoyl-[acp] <=> (3R)-3-Hydroxytetradecanoyl-[acyl-carrier protein]. (3R)-3-Hydroxytetradecanoyl-[acyl-carrier protein] + NADP+ <=> 3-Oxotetradecanoyl-[acp] + NADPH + H+ (R04566, EC 1.1.1.100). Catalysed by 3-oxoacyl-[acyl-carrier protein] reductase: Z042_01005, Z042_01010, Z042_04135, Z042_06330, Z042_21525, fabG.
Step 23: (3R)-3-Hydroxytetradecanoyl-[acyl-carrier protein] <=> trans-Tetradec-2-enoyl-[acp]. (3R)-3-Hydroxytetradecanoyl-[acyl-carrier protein] <=> trans-Tetradec-2-enoyl-[acp] + H2O (R04568, EC 4.2.1.59). Catalysed by 3-hydroxyacyl-[acyl-carrier protein] dehydratase / trans-2-decenoyl-[acyl-carrier protein] isomerase: Z042_02240; 3-hydroxyacyl-[acyl-carrier-protein] dehydratase: Z042_05905.
Step 24: trans-Tetradec-2-enoyl-[acp] <=> Tetradecanoyl-[acp]. Tetradecanoyl-[acp] + NAD+ <=> trans-Tetradec-2-enoyl-[acp] + NADH + H+ (R04966, EC 1.3.1.9). Catalysed by enoyl-[acyl-carrier protein] reductase / trans-2-enoyl-CoA reductase (NAD+): Z042_25125; enoyl-[acyl-carrier protein] reductase II: Z042_22470.
Step 25: Tetradecanoyl-[acp] + Malonyl-[acyl-carrier protein] <=> 3-Oxohexadecanoyl-[acp]. Tetradecanoyl-[acp] + Malonyl-[acyl-carrier protein] <=> 3-Oxohexadecanoyl-[acp] + CO2 + Acyl-carrier protein (R04968, EC 2.3.1.179, 2.3.1.41). Catalysed by 3-oxoacyl-[acyl-carrier-protein] synthase I: Z042_03710; 3-oxoacyl-[acyl-carrier-protein] synthase II: Z042_06345, Z042_22060, Z042_23465.
Step 26: 3-Oxohexadecanoyl-[acp] <=> (3R)-3-Hydroxypalmitoyl-[acyl-carrier protein]. (3R)-3-Hydroxypalmitoyl-[acyl-carrier protein] + NADP+ <=> 3-Oxohexadecanoyl-[acp] + NADPH + H+ (R04543, EC 1.1.1.100). Catalysed by 3-oxoacyl-[acyl-carrier protein] reductase: Z042_01005, Z042_01010, Z042_04135, Z042_06330, Z042_21525, fabG.
Step 27: (3R)-3-Hydroxypalmitoyl-[acyl-carrier protein] <=> trans-Hexadec-2-enoyl-[acp]. (3R)-3-Hydroxypalmitoyl-[acyl-carrier protein] <=> trans-Hexadec-2-enoyl-[acp] + H2O (R04544, EC 4.2.1.59). Catalysed by 3-hydroxyacyl-[acyl-carrier protein] dehydratase / trans-2-decenoyl-[acyl-carrier protein] isomerase: Z042_02240; 3-hydroxyacyl-[acyl-carrier-protein] dehydratase: Z042_05905.
Step 28: trans-Hexadec-2-enoyl-[acp] <=> Hexadecanoyl-[acp]. Hexadecanoyl-[acp] + NAD+ <=> trans-Hexadec-2-enoyl-[acp] + NADH + H+ (R04969, EC 1.3.1.9). Catalysed by enoyl-[acyl-carrier protein] reductase / trans-2-enoyl-CoA reductase (NAD+): Z042_25125; enoyl-[acyl-carrier protein] reductase II: Z042_22470.

## Reaction sequence 2 (genes listed for only part of it)
Step 1: Palmitoyl-CoA <=> trans-Hexadec-2-enoyl-CoA. Palmitoyl-CoA + FAD <=> trans-Hexadec-2-enoyl-CoA + FADH2 (R01279, EC 1.3.99.-). Catalysed by acyl-CoA dehydrogenase: fadE (Z042_18370).
Step 2: trans-Hexadec-2-enoyl-CoA <=> (S)-3-Hydroxyhexadecanoyl-CoA. (S)-3-Hydroxyhexadecanoyl-CoA <=> trans-Hexadec-2-enoyl-CoA + H2O (R04738, EC 4.2.1.17). Catalysed by 3-hydroxyacyl-CoA dehydrogenase / enoyl-CoA hydratase / 3-hydroxybutyryl-CoA epimerase: fadJ (Z042_03760); 3-hydroxyacyl-CoA dehydrogenase / enoyl-CoA hydratase / 3-hydroxybutyryl-CoA epimerase / enoyl-CoA isomerase: fadB (Z042_13395).
Step 3: (S)-3-Hydroxyhexadecanoyl-CoA <=> 3-Oxopalmitoyl-CoA. (S)-3-Hydroxyhexadecanoyl-CoA + NAD+ <=> 3-Oxopalmitoyl-CoA + NADH + H+ (R04737, EC 1.1.1.35). Catalysed by 3-hydroxyacyl-CoA dehydrogenase / enoyl-CoA hydratase / 3-hydroxybutyryl-CoA epimerase: fadJ; 3-hydroxyacyl-CoA dehydrogenase / enoyl-CoA hydratase / 3-hydroxybutyryl-CoA epimerase / enoyl-CoA isomerase: fadB.
Step 4: 3-Oxopalmitoyl-CoA <=> Tetradecanoyl-CoA + Acetyl-CoA. Tetradecanoyl-CoA + Acetyl-CoA <=> CoA + 3-Oxopalmitoyl-CoA (R03991, EC 2.3.1.16). Catalysed by acetyl-CoA acyltransferase: Z042_03765, fadA (Z042_13390).
Step 5: Tetradecanoyl-CoA <=> trans-Tetradec-2-enoyl-CoA. Tetradecanoyl-CoA + FAD <=> trans-Tetradec-2-enoyl-CoA + FADH2 (R03990, EC 1.3.99.-). Catalysed by acyl-CoA dehydrogenase: fadE.
Step 6: trans-Tetradec-2-enoyl-CoA <=> (S)-3-Hydroxytetradecanoyl-CoA. (S)-3-Hydroxytetradecanoyl-CoA <=> trans-Tetradec-2-enoyl-CoA + H2O (R04740, EC 4.2.1.17). Catalysed by 3-hydroxyacyl-CoA dehydrogenase / enoyl-CoA hydratase / 3-hydroxybutyryl-CoA epimerase: fadJ; 3-hydroxyacyl-CoA dehydrogenase / enoyl-CoA hydratase / 3-hydroxybutyryl-CoA epimerase / enoyl-CoA isomerase: fadB.
Step 7: (S)-3-Hydroxytetradecanoyl-CoA <=> 3-Oxotetradecanoyl-CoA. (S)-3-Hydroxytetradecanoyl-CoA + NAD+ <=> 3-Oxotetradecanoyl-CoA + NADH (R04739, EC 1.1.1.35). Catalysed by 3-hydroxyacyl-CoA dehydrogenase / enoyl-CoA hydratase / 3-hydroxybutyryl-CoA epimerase: fadJ; 3-hydroxyacyl-CoA dehydrogenase / enoyl-CoA hydratase / 3-hydroxybutyryl-CoA epimerase / enoyl-CoA isomerase: fadB.
Step 8: 3-Oxotetradecanoyl-CoA <=> Lauroyl-CoA + Acetyl-CoA. Lauroyl-CoA + Acetyl-CoA <=> CoA + 3-Oxotetradecanoyl-CoA (R03858, EC 2.3.1.16). Catalysed by acetyl-CoA acyltransferase: Z042_03765, fadA.
Step 9: Lauroyl-CoA <=> 2-trans-Dodecenoyl-CoA. Lauroyl-CoA + FAD <=> 2-trans-Dodecenoyl-CoA + FADH2 (R03857, EC 1.3.99.-). Catalysed by acyl-CoA dehydrogenase: fadE.
Step 10: 2-trans-Dodecenoyl-CoA <=> (S)-3-Hydroxydodecanoyl-CoA. (S)-3-Hydroxydodecanoyl-CoA <=> 2-trans-Dodecenoyl-CoA + H2O (R04170, EC 4.2.1.17). Catalysed by 3-hydroxyacyl-CoA dehydrogenase / enoyl-CoA hydratase / 3-hydroxybutyryl-CoA epimerase: fadJ; 3-hydroxyacyl-CoA dehydrogenase / enoyl-CoA hydratase / 3-hydroxybutyryl-CoA epimerase / enoyl-CoA isomerase: fadB.
Step 11: (S)-3-Hydroxydodecanoyl-CoA <=> 3-Oxododecanoyl-CoA. (S)-3-Hydroxydodecanoyl-CoA + NAD+ <=> 3-Oxododecanoyl-CoA + NADH + H+ (R04741, EC 1.1.1.35). Catalysed by 3-hydroxyacyl-CoA dehydrogenase / enoyl-CoA hydratase / 3-hydroxybutyryl-CoA epimerase: fadJ; 3-hydroxyacyl-CoA dehydrogenase / enoyl-CoA hydratase / 3-hydroxybutyryl-CoA epimerase / enoyl-CoA isomerase: fadB.
Step 12: 3-Oxododecanoyl-CoA <=> Decanoyl-CoA + Acetyl-CoA. Decanoyl-CoA + Acetyl-CoA <=> CoA + 3-Oxododecanoyl-CoA (R04742, EC 2.3.1.16). Catalysed by acetyl-CoA acyltransferase: Z042_03765, fadA.
Step 13: Decanoyl-CoA <=> trans-Dec-2-enoyl-CoA. Decanoyl-CoA + FAD <=> trans-Dec-2-enoyl-CoA + FADH2 (R04754, EC 1.3.99.-). Catalysed by acyl-CoA dehydrogenase: fadE.
Step 14: trans-Dec-2-enoyl-CoA <=> (S)-Hydroxydecanoyl-CoA. (S)-Hydroxydecanoyl-CoA <=> trans-Dec-2-enoyl-CoA + H2O (R04744, EC 4.2.1.17). Catalysed by 3-hydroxyacyl-CoA dehydrogenase / enoyl-CoA hydratase / 3-hydroxybutyryl-CoA epimerase: fadJ; 3-hydroxyacyl-CoA dehydrogenase / enoyl-CoA hydratase / 3-hydroxybutyryl-CoA epimerase / enoyl-CoA isomerase: fadB.
Step 15: (S)-Hydroxydecanoyl-CoA <=> 3-Oxodecanoyl-CoA. Reaction R04743. No gene is listed for this step.
Step 16: 3-Oxodecanoyl-CoA <=> Octanoyl-CoA + Acetyl-CoA. Octanoyl-CoA + Acetyl-CoA <=> CoA + 3-Oxodecanoyl-CoA (R03778, EC 2.3.1.16). Catalysed by acetyl-CoA acyltransferase: Z042_03765, fadA.
Step 17: Octanoyl-CoA <=> trans-Oct-2-enoyl-CoA. Octanoyl-CoA + FAD <=> trans-Oct-2-enoyl-CoA + FADH2 (R03777, EC 1.3.99.-). Catalysed by acyl-CoA dehydrogenase: fadE.
Step 18: trans-Oct-2-enoyl-CoA <=> (S)-3-Hydroxyoctanoyl-CoA. (S)-3-Hydroxyoctanoyl-CoA <=> trans-Oct-2-enoyl-CoA + H2O (R04746, EC 4.2.1.17). Catalysed by 3-hydroxyacyl-CoA dehydrogenase / enoyl-CoA hydratase / 3-hydroxybutyryl-CoA epimerase: fadJ; 3-hydroxyacyl-CoA dehydrogenase / enoyl-CoA hydratase / 3-hydroxybutyryl-CoA epimerase / enoyl-CoA isomerase: fadB.
Step 19: (S)-3-Hydroxyoctanoyl-CoA <=> 3-Oxooctanoyl-CoA. (S)-3-Hydroxyoctanoyl-CoA + NAD+ <=> 3-Oxooctanoyl-CoA + NADH + H+ (R04745, EC 1.1.1.35). Catalysed by 3-hydroxyacyl-CoA dehydrogenase / enoyl-CoA hydratase / 3-hydroxybutyryl-CoA epimerase: fadJ; 3-hydroxyacyl-CoA dehydrogenase / enoyl-CoA hydratase / 3-hydroxybutyryl-CoA epimerase / enoyl-CoA isomerase: fadB.
Step 20: 3-Oxooctanoyl-CoA <=> Hexanoyl-CoA + Acetyl-CoA. Hexanoyl-CoA + Acetyl-CoA <=> CoA + 3-Oxooctanoyl-CoA (R04747, EC 2.3.1.16). Catalysed by acetyl-CoA acyltransferase: Z042_03765, fadA.
Step 21: Hexanoyl-CoA <=> trans-Hex-2-enoyl-CoA. Hexanoyl-CoA + FAD <=> trans-Hex-2-enoyl-CoA + FADH2 (R04751, EC 1.3.99.-). Catalysed by acyl-CoA dehydrogenase: fadE.
Step 22: trans-Hex-2-enoyl-CoA <=> (S)-Hydroxyhexanoyl-CoA. (S)-Hydroxyhexanoyl-CoA <=> trans-Hex-2-enoyl-CoA + H2O (R04749, EC 4.2.1.17). Catalysed by 3-hydroxyacyl-CoA dehydrogenase / enoyl-CoA hydratase / 3-hydroxybutyryl-CoA epimerase: fadJ; 3-hydroxyacyl-CoA dehydrogenase / enoyl-CoA hydratase / 3-hydroxybutyryl-CoA epimerase / enoyl-CoA isomerase: fadB.
Step 23: (S)-Hydroxyhexanoyl-CoA <=> 3-Oxohexanoyl-CoA. (S)-Hydroxyhexanoyl-CoA + NAD+ <=> 3-Oxohexanoyl-CoA + NADH + H+ (R04748, EC 1.1.1.35). Catalysed by 3-hydroxyacyl-CoA dehydrogenase / enoyl-CoA hydratase / 3-hydroxybutyryl-CoA epimerase: fadJ; 3-hydroxyacyl-CoA dehydrogenase / enoyl-CoA hydratase / 3-hydroxybutyryl-CoA epimerase / enoyl-CoA isomerase: fadB.
Step 24: 3-Oxohexanoyl-CoA <=> Butanoyl-CoA + Acetyl-CoA. Acetyl-CoA + Butanoyl-CoA <=> CoA + 3-Oxohexanoyl-CoA (R01177, EC 2.3.1.16, 2.3.1.9). Catalysed by acetyl-CoA C-acetyltransferase: Z042_02100, Z042_15725, Z042_16710, Z042_19335; acetyl-CoA acyltransferase: Z042_03765, fadA.
Step 25: Butanoyl-CoA <=> Crotonoyl-CoA. Butanoyl-CoA + FAD <=> FADH2 + Crotonoyl-CoA (R01175, EC 1.3.99.-). Catalysed by acyl-CoA dehydrogenase: fadE.
Step 26: Crotonoyl-CoA <=> (S)-3-Hydroxybutanoyl-CoA. (S)-3-Hydroxybutanoyl-CoA <=> Crotonoyl-CoA + H2O (R03026, EC 4.2.1.17). Catalysed by 3-hydroxyacyl-CoA dehydrogenase / enoyl-CoA hydratase / 3-hydroxybutyryl-CoA epimerase: fadJ; 3-hydroxyacyl-CoA dehydrogenase / enoyl-CoA hydratase / 3-hydroxybutyryl-CoA epimerase / enoyl-CoA isomerase: fadB.
Step 27: (S)-3-Hydroxybutanoyl-CoA <=> Acetoacetyl-CoA. (S)-3-Hydroxybutanoyl-CoA + NAD+ <=> Acetoacetyl-CoA + NADH + H+ (R01975, EC 1.1.1.35). Catalysed by 3-hydroxyacyl-CoA dehydrogenase / enoyl-CoA hydratase / 3-hydroxybutyryl-CoA epimerase: fadJ; 3-hydroxyacyl-CoA dehydrogenase / enoyl-CoA hydratase / 3-hydroxybutyryl-CoA epimerase / enoyl-CoA isomerase: fadB.
Step 28: Acetoacetyl-CoA <=> Acetyl-CoA. 2 Acetyl-CoA <=> CoA + Acetoacetyl-CoA (R00238, EC 2.3.1.16, 2.3.1.9). Catalysed by acetyl-CoA C-acetyltransferase: Z042_02100, Z042_15725, Z042_16710, Z042_19335; acetyl-CoA acyltransferase: Z042_03765, fadA.

## Reaction sequence 3 (genes listed for only part of it)
Step 1: GTP <=> Formamidopyrimidine nucleoside triphosphate. GTP + H2O <=> Formamidopyrimidine nucleoside triphosphate (R00428, EC 3.5.4.16). Catalysed by GTP cyclohydrolase IA: folE (Z042_21030).
Step 2: Formamidopyrimidine nucleoside triphosphate <=> 2,5-Diaminopyrimidine nucleoside triphosphate. Formamidopyrimidine nucleoside triphosphate + H2O <=> 2,5-Diaminopyrimidine nucleoside triphosphate + Formate (R05046, EC 3.5.4.16). Catalysed by GTP cyclohydrolase IA: folE.
Step 3: 2,5-Diaminopyrimidine nucleoside triphosphate <=> 2,5-Diamino-6-(5'-triphosphoryl-3',4'-trihydroxy-2'-oxopentyl)-amino-4-oxopyrimidine (R05048, EC 3.5.4.16). Catalysed by GTP cyclohydrolase IA: folE.
Step 4: 2,5-Diamino-6-(5'-triphosphoryl-3',4'-trihydroxy-2'-oxopentyl)-amino-4-oxopyrimidine <=> 7,8-Dihydroneopterin 3'-triphosphate. 7,8-Dihydroneopterin 3'-triphosphate + H2O <=> 2,5-Diamino-6-(5'-triphosphoryl-3',4'-trihydroxy-2'-oxopentyl)-amino-4-oxopyrimidine (R04639, EC 3.5.4.16). Catalysed by GTP cyclohydrolase IA: folE.
Step 5: 7,8-Dihydroneopterin 3'-triphosphate <=> Dihydroneopterin phosphate. 7,8-Dihydroneopterin 3'-triphosphate + H2O <=> Dihydroneopterin phosphate + Diphosphate (R04638, EC 3.6.1.67). Catalysed by dihydroneopterin triphosphate diphosphatase: nudB (Z042_00755).
Step 6: Dihydroneopterin phosphate <=> 7,8-Dihydroneopterin. Reaction R04621. No gene is listed for this step.
* Alternative to steps 5-6: 7,8-Dihydroneopterin 3'-triphosphate <=> 7,8-Dihydroneopterin. 7,8-Dihydroneopterin 3'-triphosphate + 3 H2O <=> 7,8-Dihydroneopterin + 3 Orthophosphate (R04620, EC 3.1.3.1). Catalysed by alkaline phosphatase: Z042_08040, Z042_08045, Z042_12320.
Step 7: 7,8-Dihydroneopterin <=> 6-(Hydroxymethyl)-7,8-dihydropterin. 7,8-Dihydroneopterin <=> Glycolaldehyde + 6-(Hydroxymethyl)-7,8-dihydropterin (R03504, EC 4.1.2.25). Catalysed by 7,8-dihydroneopterin aldolase/epimerase/oxygenase: folB (Z042_08320).
Step 8: 6-(Hydroxymethyl)-7,8-dihydropterin <=> 6-Hydroxymethyl-7,8-dihydropterin diphosphate. ATP + 6-(Hydroxymethyl)-7,8-dihydropterin <=> AMP + 6-Hydroxymethyl-7,8-dihydropterin diphosphate (R03503, EC 2.7.6.3). Catalysed by 2-amino-4-hydroxy-6-hydroxymethyldihydropteridine diphosphokinase: Z042_07110.
Step 9: From the product of step 7: 6-(Hydroxymethyl)-7,8-dihydropterin <=> Dihydropteroate. 6-(Hydroxymethyl)-7,8-dihydropterin + 4-Aminobenzoate <=> Dihydropteroate + H2O (R03066, EC 2.5.1.15). Catalysed by dihydropteroate synthase: folP (Z042_15185).
Step 10: From the product of step 8: 6-Hydroxymethyl-7,8-dihydropterin diphosphate <=> Dihydropteroate. 6-Hydroxymethyl-7,8-dihydropterin diphosphate + 4-Aminobenzoate <=> Diphosphate + Dihydropteroate (R03067, EC 2.5.1.15). Catalysed by dihydropteroate synthase: folP.
Step 11: Dihydropteroate <=> Dihydrofolate. ATP + Dihydropteroate + L-Glutamate <=> ADP + Orthophosphate + Dihydrofolate (R02237, EC 6.3.2.12, 6.3.2.17). Catalysed by dihydrofolate synthase / folylpolyglutamate synthase: Z042_03535.
Step 12: Dihydrofolate <=> Tetrahydrofolate. Tetrahydrofolate + NAD+ <=> Dihydrofolate + NADH + H+ (R00936, EC 1.5.1.3). Catalysed by dihydrofolate reductase: folA (Z042_17170); dihydromonapterin reductase / dihydrofolate reductase: Z042_25145. Alternatively: Tetrahydrofolate + NADP+ <=> Dihydrofolate + NADPH + H+ (R00939, EC 1.5.1.3). Catalysed by dihydrofolate reductase: folA; dihydromonapterin reductase / dihydrofolate reductase: Z042_25145.

## Reaction sequence 4
Step 1: 5-Phospho-alpha-D-ribose 1-diphosphate + L-Glutamine <=> 5-Phosphoribosylamine. 5-Phosphoribosylamine + Diphosphate + L-Glutamate <=> L-Glutamine + 5-Phospho-alpha-D-ribose 1-diphosphate + H2O (R01072, EC 2.4.2.14). Catalysed by amidophosphoribosyltransferase: Z042_03520.
Step 2: 5-Phosphoribosylamine <=> 5'-Phosphoribosylglycinamide. ATP + 5-Phosphoribosylamine + Glycine <=> ADP + Orthophosphate + 5'-Phosphoribosylglycinamide (R04144, EC 6.3.4.13). Catalysed by phosphoribosylamine---glycine ligase: Z042_11030.
Step 3: 5'-Phosphoribosylglycinamide <=> 5'-Phosphoribosyl-N-formylglycinamide. 10-Formyltetrahydrofolate + 5'-Phosphoribosylglycinamide <=> Tetrahydrofolate + 5'-Phosphoribosyl-N-formylglycinamide (R04325, EC 2.1.2.2). Catalysed by phosphoribosylglycinamide formyltransferase 1: purN (Z042_04690). Alternatively: Formate + ATP + 5'-Phosphoribosylglycinamide <=> ADP + Orthophosphate + 5'-Phosphoribosyl-N-formylglycinamide (R06974, EC 6.3.1.21). Catalysed by phosphoribosylglycinamide formyltransferase 2: Z042_22820.
Step 4: 5'-Phosphoribosyl-N-formylglycinamide <=> 2-(Formamido)-N1-(5'-phosphoribosyl)acetamidine. ATP + 5'-Phosphoribosyl-N-formylglycinamide + L-Glutamine + H2O <=> ADP + Orthophosphate + 2-(Formamido)-N1-(5'-phosphoribosyl)acetamidine + L-Glutamate (R04463, EC 6.3.5.3). Catalysed by phosphoribosylformylglycinamidine synthase: Z042_05190.
Step 5: 2-(Formamido)-N1-(5'-phosphoribosyl)acetamidine <=> Aminoimidazole ribotide. ATP + 2-(Formamido)-N1-(5'-phosphoribosyl)acetamidine <=> ADP + Orthophosphate + Aminoimidazole ribotide (R04208, EC 6.3.3.1). Catalysed by phosphoribosylformylglycinamidine cyclo-ligase: Z042_04685.
Step 6: Aminoimidazole ribotide <=> 5-Carboxyamino-1-(5-phospho-D-ribosyl)imidazole. ATP + Aminoimidazole ribotide + HCO3- <=> ADP + Orthophosphate + 5-Carboxyamino-1-(5-phospho-D-ribosyl)imidazole (R07404, EC 6.3.4.18). Catalysed by 5-(carboxyamino)imidazole ribonucleotide synthase: Z042_19195.
Step 7: 5-Carboxyamino-1-(5-phospho-D-ribosyl)imidazole <=> 1-(5-Phospho-D-ribosyl)-5-amino-4-imidazolecarboxylate (R07405, EC 5.4.99.18). Catalysed by 5-(carboxyamino)imidazole ribonucleotide mutase: purE (Z042_19200).
Step 8: 1-(5-Phospho-D-ribosyl)-5-amino-4-imidazolecarboxylate <=> 1-(5'-Phosphoribosyl)-5-amino-4-(N-succinocarboxamide)-imidazole. ATP + 1-(5-Phospho-D-ribosyl)-5-amino-4-imidazolecarboxylate + L-Aspartate <=> ADP + Orthophosphate + 1-(5'-Phosphoribosyl)-5-amino-4-(N-succinocarboxamide)-imidazole (R04591, EC 6.3.2.6). Catalysed by phosphoribosylaminoimidazole-succinocarboxamide synthase: Z042_04615.
Step 9: 1-(5'-Phosphoribosyl)-5-amino-4-(N-succinocarboxamide)-imidazole <=> 1-(5'-Phosphoribosyl)-5-amino-4-imidazolecarboxamide. 1-(5'-Phosphoribosyl)-5-amino-4-(N-succinocarboxamide)-imidazole <=> Fumarate + 1-(5'-Phosphoribosyl)-5-amino-4-imidazolecarboxamide (R04559, EC 4.3.2.2). Catalysed by adenylosuccinate lyase: Z042_10850, Z042_23610.
Step 10: 1-(5'-Phosphoribosyl)-5-amino-4-imidazolecarboxamide <=> 1-(5'-Phosphoribosyl)-5-formamido-4-imidazolecarboxamide. 10-Formyltetrahydrofolate + 1-(5'-Phosphoribosyl)-5-amino-4-imidazolecarboxamide <=> Tetrahydrofolate + 1-(5'-Phosphoribosyl)-5-formamido-4-imidazolecarboxamide (R04560, EC 2.1.2.3). Catalysed by phosphoribosylaminoimidazolecarboxamide formyltransferase / IMP cyclohydrolase: purH (Z042_11025).
Step 11: 1-(5'-Phosphoribosyl)-5-formamido-4-imidazolecarboxamide <=> IMP. IMP + H2O <=> 1-(5'-Phosphoribosyl)-5-formamido-4-imidazolecarboxamide (R01127, EC 3.5.4.10). Catalysed by phosphoribosylaminoimidazolecarboxamide formyltransferase / IMP cyclohydrolase: purH.

## Reaction sequence 5
Step 1: beta-D-Glucose 6-phosphate <=> D-Glucono-1,5-lactone 6-phosphate. beta-D-Glucose 6-phosphate + NADP+ <=> D-Glucono-1,5-lactone 6-phosphate + NADPH + H+ (R02736, EC 1.1.1.363, 1.1.1.49). Catalysed by glucose-6-phosphate 1-dehydrogenase: Z042_00690. Alternatively: beta-D-Glucose 6-phosphate + NAD+ <=> D-Glucono-1,5-lactone 6-phosphate + NADH + H+ (R10907, EC 1.1.1.363). Catalysed by glucose-6-phosphate 1-dehydrogenase: Z042_00690.
Step 2: D-Glucono-1,5-lactone 6-phosphate <=> 6-Phospho-D-gluconate. D-Glucono-1,5-lactone 6-phosphate + H2O <=> 6-Phospho-D-gluconate (R02035, EC 3.1.1.31). Catalysed by 6-phosphogluconolactonase: Z042_09200, Z042_20115.
Step 3: 6-Phospho-D-gluconate <=> D-Ribulose 5-phosphate. 6-Phospho-D-gluconate + NADP+ <=> D-Ribulose 5-phosphate + CO2 + NADPH + H+ (R01528, EC 1.1.1.44). Catalysed by 6-phosphogluconate dehydrogenase: Z042_21305. Alternatively: 6-Phospho-D-gluconate + NAD+ <=> D-Ribulose 5-phosphate + CO2 + NADH + H+ (R10221, EC 1.1.1.343). Catalysed by 6-phosphogluconate dehydrogenase: Z042_21305.
Step 4: D-Ribulose 5-phosphate <=> D-Xylulose 5-phosphate (R01529, EC 5.1.3.1). Catalysed by ribulose-phosphate 3-epimerase: Z042_10165, Z042_25050.
Step 5: From the product of step 3: D-Ribulose 5-phosphate <=> D-Ribose 5-phosphate. D-Ribose 5-phosphate <=> D-Ribulose 5-phosphate (R01056, EC 5.3.1.6). Catalysed by ribose 5-phosphate isomerase A: Z042_06740; ribose 5-phosphate isomerase B: Z042_04480, Z042_25055.
Step 6: D-Ribose 5-phosphate + D-Xylulose 5-phosphate <=> Sedoheptulose 7-phosphate + D-Glyceraldehyde 3-phosphate. Sedoheptulose 7-phosphate + D-Glyceraldehyde 3-phosphate <=> D-Ribose 5-phosphate + D-Xylulose 5-phosphate (R01641, EC 2.2.1.1). Catalysed by transketolase: Z042_06855, Z042_13630, Z042_13635, Z042_13710.
Step 7: Sedoheptulose 7-phosphate + D-Glyceraldehyde 3-phosphate <=> D-Erythrose 4-phosphate + D-Fructose 6-phosphate (R08575, EC 2.2.1.2). Catalysed by transaldolase: Z042_04485, Z042_13705, Z042_17060.
Step 8: D-Erythrose 4-phosphate + D-Xylulose 5-phosphate <=> D-Fructose 6-phosphate + D-Glyceraldehyde 3-phosphate. D-Fructose 6-phosphate + D-Glyceraldehyde 3-phosphate <=> D-Erythrose 4-phosphate + D-Xylulose 5-phosphate (R01067, EC 2.2.1.1). Catalysed by transketolase: Z042_06855, Z042_13630, Z042_13635, Z042_13710.
Step 9: D-Fructose 6-phosphate <=> alpha-D-Glucose 6-phosphate. alpha-D-Glucose 6-phosphate <=> D-Fructose 6-phosphate (R13199, EC 5.3.1.9). Catalysed by glucose-6-phosphate isomerase: pgi (Z042_09660); glucose-6-phosphate isomerase, archaeal: Z042_08230, Z042_08235.
Step 10: alpha-D-Glucose 6-phosphate <=> beta-D-Glucose 6-phosphate (R02739, EC 5.1.3.15, 5.3.1.9). Catalysed by glucose-6-phosphate 1-epimerase: Z042_00545; glucose-6-phosphate isomerase: pgi; glucose-6-phosphate isomerase, archaeal: Z042_08230, Z042_08235.

## Reaction sequence 6
Step 1: Acetyl-CoA + Oxaloacetate <=> Citrate. Citrate + CoA <=> Acetyl-CoA + H2O + Oxaloacetate (R00351, EC 2.3.3.1). Catalysed by citrate synthase: gltA (Z042_19910).

This pathway is Metabolic pathways - Chania multitudinisentens.
KEGG pathway sfo01100
Class: Pathway map
